One subsystem of AGORA 1.03 Fusobacterium periodonticum 1_1_41FAA, a genome-scale metabolic model of Fusobacterium periodonticum 1_1_41FAA: 17 reactions and 7 genes.

1. 8-amino-7-oxononanoate synthase, EC 2.3.1.47
   L-alanine + H+ + Pimeloyl-CoA <=> 8-Amino-7-oxononanoate + CO2 + CoA  (cytosol)
   Genes: 469621.3.peg.660

2. adenosylmethionine-8-amino-7-oxononanoate transaminase, EC 2.6.1.62
   8-Amino-7-oxononanoate + S-Adenosyl-L-methionine <=> S-Adenosyl-4-methylthio-2-oxobutanoate + 7,8-Diaminononanoate  (cytosol)
   Genes: 469621.3.peg.401

3. dethiobiotin synthase, EC 6.3.3.3
   ATP + CO2 + 7,8-Diaminononanoate => ADP + Dethiobiotin + 3 H+ + phosphate  (cytosol)
   Genes: 469621.3.peg.400

4. Biotin synthase, EC 2.8.1.6
   S-Adenosyl-L-methionine + Dethiobiotin + Sulfur => Biotin + 5-Deoxyadenosine + H+ + L-methionine  (cytosol)
   Genes: 469621.3.peg.399

5. 8-amino-7-oxononanoate synthase (pimeloyl-ACP), EC 2.3.1.47
   L-alanine + H+ + Pimeloyl-ACP <=> 8-Amino-7-oxononanoate + acyl carrier protein + CO2  (cytosol)
   Genes: 469621.3.peg.660

6. biotin-[acetyl-CoA-carboxylase] ligase, irreversible
   Biotinyl-5-AMP + Diphosphate => ATP + Biotin + H+  (cytosol)
   Genes: 469621.3.peg.1571

7. biotin-carboxyl-carrier-protein:carbon-dioxide ligase (ADP-forming)
   Holocarboxylase (biotin covalent bound to Lys residue of apoC) + ATP + Bicarbonate => ADP + Carboxybiotin-carboxyl-carrier protein + H+ + phosphate  (cytosol)
   Genes: 469621.3.peg.1571

8. Malonyl-CoA methyltransferase BioC
   S-Adenosyl-L-methionine + Malonyl-CoA => S-Adenosyl-L-homocysteine + Malonyl-CoA methyl ester  (cytosol)

9. Malonyl-CoA condensation catalyzed by FabH
   H+ + Malonyl-[acyl-carrier protein] + Malonyl-CoA methyl ester => 3-ketoglutaryl-ACP methyl ester + CO2 + CoA  (cytosol)
   Genes: 469621.3.peg.658

10. 3-ketoacyl-ACP-reductase (FabG)
   3-ketoglutaryl-ACP methyl ester + H+ + NADPH => 3-hydroxyglutaryl-ACP methyl ester + NADP+  (cytosol)
   Genes: 469621.3.peg.658

11. 3-hydroxyacyl-ACP-dehydratase (FabZ)
   3-hydroxyglutaryl-ACP methyl ester => Enoylglutaryl-ACP methyl ester + H2O  (cytosol)
   Genes: 469621.3.peg.658

12. Enoyl-ACP-reductase (FabI)
   Enoylglutaryl-ACP methyl ester + H+ + NADPH => Glutaryl-ACP methyl ester + NADP+  (cytosol)
   Genes: 469621.3.peg.658

13. Glutaryl-ACP condensation catalyzed by FabB or FabF
   Glutaryl-ACP methyl ester + H+ + Malonyl-[acyl-carrier protein] => 3-ketopimeloyl-ACP methyl ester + acyl carrier protein + CO2  (cytosol)
   Genes: 469621.3.peg.658

14. 3-ketoacyl-ACP-reductase (FabG)
   3-ketopimeloyl-ACP methyl ester + H+ + NADPH => 3-hydroxypimeloyl-ACP methyl ester + NADP+  (cytosol)
   Genes: 469621.3.peg.658

15. 3-hydroxyacyl-ACP-dehydratase (FabZ)
   3-hydroxypimeloyl-ACP methyl ester => Enoylpimeloyl-ACP methyl ester + H2O  (cytosol)
   Genes: 469621.3.peg.658

16. Enoyl-ACP-reductase (FabI)
   Enoylpimeloyl-ACP methyl ester + H+ + NADPH => NADP+ + Pimeloyl-ACP methyl ester  (cytosol)
   Genes: 469621.3.peg.658

17. Cleavage of ester from pimeloyl-ACP methyl ester (BioH)
   H2O + Pimeloyl-ACP methyl ester => H+ + methanol + Pimeloyl-ACP  (cytosol)
   Genes: 469621.3.peg.659

Genes: 469621.3.peg.658, 469621.3.peg.401, 469621.3.peg.660, 469621.3.peg.1571, 469621.3.peg.399, 469621.3.peg.400, 469621.3.peg.659

Subsystem: Biotin metabolism